Transport, Inner Membrane in Vibrio natriegens (part 2 of 2)
Subsystem of Vibrio-natriegens-CCUG16371-LB-M9 (27410/27410-2020-group-project-group-7_vibrio-natriegens), a genome-scale metabolic model of Vibrio natriegens. It holds 246 reactions and 211 genes.
The model file names no subsystems; reactions are grouped by the subsystem or pathway that their identifiers have in BiGG, VMH, KEGG or MetaCyc, so a group may be only a fragment of its pathway.

reaction | equation | compartment | EC | gene rule | PMID
MANGLYCptspp: 2-O-alpha-mannosyl-D-glycerate transport via PEP:Pyr PTS (periplasm) | Phosphoenolpyruvate [cytosol] + 2(alpha-D-Mannosyl)-D-glycerate [periplasm] => 2(alpha-D-Mannosyl-6-phosphate)-D-glycerate [cytosol] + Pyruvate [cytosol] | several | - | WP_005382043.1 and WP_065302075.1 | -
MANptspp: D-mannose transport via PEP:Pyr PTS (periplasm) | Phosphoenolpyruvate [cytosol] + D-Mannose [periplasm] => D-Mannose 6-phosphate [cytosol] + Pyruvate [cytosol] | several | - | WP_005382043.1 or (WP_005382043.1 and WP_065302075.1) | -
METabcpp: L-methionine transport via ABC system (periplasm) | ATP [cytosol] + H2O [cytosol] + L-Methionine [periplasm] => ADP [cytosol] + H+ [cytosol] + L-Methionine [cytosol] + Phosphate [cytosol] | several | - | (WP_014231033.1 and WP_014231035.1) or (WP_014231034.1 and WP_014231035.1) or (WP_014231033.1 and WP_014231034.1 and WP_014231035.1) or (WP_014231906.1 and WP_014231907.1 and WP_020333315.1 and WP_020333316.1) | -
MMETt2pp: S-methylmethionine permease (periplasm) | H+ [periplasm] + S-Methyl-L-methionine [periplasm] => H+ [cytosol] + S-Methyl-L-methionine [cytosol] | several | - | - | -
MNLptspp: Mannitol transport via PEP:Pyr PTS (periplasm) | Phosphoenolpyruvate [cytosol] + D-Mannitol [periplasm] => D-Mannitol 1-phosphate [cytosol] + Pyruvate [cytosol] | several | - | (WP_005382043.1 and WP_065301920.1) or (WP_005382043.1 and WP_065301920.1 and WP_065302075.1) | -
MSO3abcpp: Methanesulfonate transport via ABC system (periplasm) | ATP [cytosol] + H2O [cytosol] + Methanesulfonate [periplasm] => ADP [cytosol] + H+ [cytosol] + Methanesulfonate [cytosol] + Phosphate [cytosol] | several | - | WP_065301984.1 or WP_065302649.1 or WP_065303220.1 or (WP_020334178.1 and WP_065303220.1) or (WP_020335112.1 and WP_065303220.1) or (WP_014235081.1 and WP_020335006.1 and WP_041170517.1) | -
NACt1pp: Nicotinic acid transport via proton symport  periplasm | H+ [periplasm] + Nicotinate [periplasm] => H+ [cytosol] + Nicotinate [cytosol] | several | - | - | -
NMNt7pp: NMN transport via NMN glycohydrolase (periplasm) | H2O [cytosol] + NMN [periplasm] => H+ [cytosol] + Nicotinamide [cytosol] + Alpha-D-Ribose 5-phosphate [cytosol] | several | 3.2.2.14 | - | -
NO3abcpp: Nitrate transport via ABC system (periplasm) | ATP [cytosol] + H2O [cytosol] + Nitrate [periplasm] => ADP [cytosol] + H+ [cytosol] + Nitrate [cytosol] + Phosphate [cytosol] | several | 3.6.3.26 | WP_065301984.1 and WP_065302649.1 | -
OAAt2_2pp: Oxaloacetate transport via proton symport 2 H  periplasm | 2 H+ [periplasm] + Oxaloacetate [periplasm] => 2 H+ [cytosol] + Oxaloacetate [cytosol] | several | - | WP_065302751.1 | -
PA120abcpp: Phosphatidate transport via ABC system (n-C12:0, periplasm) | ATP [cytosol] + H2O [cytosol] + 1,2-didodecanoyl-sn-glycerol 3-phosphate [cytosol] => ADP [cytosol] + H+ [cytosol] + Phosphate [cytosol] + 1,2-didodecanoyl-sn-glycerol 3-phosphate [periplasm] | several | - | WP_014231288.1 or WP_065303904.1 | -
PA140abcpp: Phosphatidate transport via ABC system (n-C14:0, periplasm) | ATP [cytosol] + H2O [cytosol] + 1,2-ditetradecanoyl-sn-glycerol 3-phosphate [cytosol] => ADP [cytosol] + H+ [cytosol] + Phosphate [cytosol] + 1,2-ditetradecanoyl-sn-glycerol 3-phosphate [periplasm] | several | - | WP_014231288.1 or WP_065303904.1 | -
PA141abcpp: Phosphatidate transport via ABC system (n-C14:1, periplasm) | ATP [cytosol] + H2O [cytosol] + 1,2-ditetradec-7-enoyl-sn-glycerol 3-phosphate [cytosol] => ADP [cytosol] + H+ [cytosol] + Phosphate [cytosol] + 1,2-ditetradec-7-enoyl-sn-glycerol 3-phosphate [periplasm] | several | - | WP_014231288.1 or WP_065303904.1 | -
PA160abcpp: Phosphatidate transport via ABC system (n-C16:0, periplasm) | ATP [cytosol] + H2O [cytosol] + 1,2-dihexadecanoyl-sn-glycerol 3-phosphate [cytosol] => ADP [cytosol] + H+ [cytosol] + Phosphate [cytosol] + 1,2-dihexadecanoyl-sn-glycerol 3-phosphate [periplasm] | several | - | WP_014231288.1 or WP_065303904.1 | -
PA161abcpp: Phosphatidate transport via ABC system (n-C16:1, periplasm) | ATP [cytosol] + H2O [cytosol] + 1,2-dihexadec-9-enoyl-sn-glycerol 3-phosphate [cytosol] => ADP [cytosol] + H+ [cytosol] + Phosphate [cytosol] + 1,2-dihexadec-9-enoyl-sn-glycerol 3-phosphate [periplasm] | several | - | WP_014231288.1 or WP_065303904.1 | -
PA180abcpp: Phosphatidate transport via ABC system (n-C18:0, periplasm) | ATP [cytosol] + H2O [cytosol] + 1,2-dioctadecanoyl-sn-glycerol 3-phosphate [cytosol] => ADP [cytosol] + H+ [cytosol] + Phosphate [cytosol] + 1,2-dioctadecanoyl-sn-glycerol 3-phosphate [periplasm] | several | - | WP_014231288.1 or WP_065303904.1 | -
PA181abcpp: Phosphatidate transport via ABC system (n-C18:1, periplasm) | ATP [cytosol] + H2O [cytosol] + 1,2-dioctadec-11-enoyl-sn-glycerol 3-phosphate [cytosol] => ADP [cytosol] + H+ [cytosol] + Phosphate [cytosol] + 1,2-dioctadec-11-enoyl-sn-glycerol 3-phosphate [periplasm] | several | - | WP_014231288.1 or WP_065303904.1 | -
PE120abcpp: Phosphatidylethanolamine transport via ABC system (n-C12:0, periplasm) | ATP [cytosol] + H2O [cytosol] + Phosphatidylethanolamine (didodecanoyl, n-C12:0) [cytosol] => ADP [cytosol] + H+ [cytosol] + Phosphate [cytosol] + Phosphatidylethanolamine (didodecanoyl, n-C12:0) [periplasm] | several | - | WP_014231288.1 or WP_065299639.1 or WP_065303904.1 | -
PE140abcpp: Phosphatidylethanolamine transport via ABC system (n-C14:0, periplasm) | ATP [cytosol] + H2O [cytosol] + Phosphatidylethanolamine (ditetradecanoyl, n-C14:0) [cytosol] => ADP [cytosol] + H+ [cytosol] + Phosphate [cytosol] + Phosphatidylethanolamine (ditetradecanoyl, n-C14:0) [periplasm] | several | - | WP_014231288.1 or WP_065303904.1 | -
PE141abcpp: Phosphatidylethanolamine transport via ABC system (n-C14:1, periplasm) | ATP [cytosol] + H2O [cytosol] + Phosphatidylethanolamine (ditetradec-7-enoyl, n-C14:1) [cytosol] => ADP [cytosol] + H+ [cytosol] + Phosphate [cytosol] + Phosphatidylethanolamine (ditetradec-7-enoyl, n-C14:1) [periplasm] | several | - | WP_014231288.1 or WP_065303904.1 | -
PE160abcpp: Phosphatidylethanolamine transport via ABC system (n-C16:0, periplasm) | ATP [cytosol] + H2O [cytosol] + Phosphatidylethanolamine (dihexadecanoyl, n-C16:0) [cytosol] => ADP [cytosol] + H+ [cytosol] + Phosphate [cytosol] + Phosphatidylethanolamine (dihexadecanoyl, n-C16:0) [periplasm] | several | - | WP_014231288.1 or WP_065299639.1 or WP_065303904.1 | -
PE161abcpp: Phosphatidylethanolamine transport via ABC system (n-C16:1, periplasm) | ATP [cytosol] + H2O [cytosol] + Phosphatidylethanolamine (dihexadec-9enoyl, n-C16:1) [cytosol] => ADP [cytosol] + H+ [cytosol] + Phosphate [cytosol] + Phosphatidylethanolamine (dihexadec-9enoyl, n-C16:1) [periplasm] | several | - | WP_014231288.1 or WP_065299639.1 or WP_065303904.1 | -
PE180abcpp: Phosphatidylethanolamine transport via ABC system (n-C18:0, periplasm) | ATP [cytosol] + H2O [cytosol] + Phosphatidylethanolamine (dioctadecanoyl, n-C18:0) [cytosol] => ADP [cytosol] + H+ [cytosol] + Phosphate [cytosol] + Phosphatidylethanolamine (dioctadecanoyl, n-C18:0) [periplasm] | several | - | WP_014231288.1 or WP_065299639.1 or WP_065303904.1 | -
PE181abcpp: Phosphatidylethanolamine transport via ABC system (n-C18:1, periplasm) | ATP [cytosol] + H2O [cytosol] + Phosphatidylethanolamine (dioctadec-11-enoyl, n-C18:1) [cytosol] => ADP [cytosol] + H+ [cytosol] + Phosphate [cytosol] + Phosphatidylethanolamine (dioctadec-11-enoyl, n-C18:1) [periplasm] | several | - | WP_014231288.1 or WP_065299639.1 or WP_065303904.1 | -
PG120abcpp: Phosphatidylglycerol transport via ABC system (n-C12:0, periplasm) | ATP [cytosol] + H2O [cytosol] + Phosphatidylglycerol (didodecanoyl, n-C12:0) [cytosol] => ADP [cytosol] + H+ [cytosol] + Phosphate [cytosol] + Phosphatidylglycerol (didodecanoyl, n-C12:0) [periplasm] | several | - | WP_014231288.1 or WP_065303904.1 | -
PG140abcpp: Phosphatidylglycerol transport via ABC system (n-C14:0, periplasm) | ATP [cytosol] + H2O [cytosol] + Phosphatidylglycerol (ditetradecanoyl, n-C14:0) [cytosol] => ADP [cytosol] + H+ [cytosol] + Phosphate [cytosol] + Phosphatidylglycerol (ditetradecanoyl, n-C14:0) [periplasm] | several | - | WP_014231288.1 or WP_065303904.1 | -
PG141abcpp: Phosphatidylglycerol transport via ABC system (n-C14:1, periplasm) | ATP [cytosol] + H2O [cytosol] + Phosphatidylglycerol (ditetradec-7-enoyl, n-C14:1) [cytosol] => ADP [cytosol] + H+ [cytosol] + Phosphate [cytosol] + Phosphatidylglycerol (ditetradec-7-enoyl, n-C14:1) [periplasm] | several | - | WP_014231288.1 or WP_065303904.1 | -
PG160abcpp: Phosphatidylglycerol transport via ABC system (n-C16:0, periplasm) | ATP [cytosol] + H2O [cytosol] + Phosphatidylglycerol (dihexadecanoyl, n-C16:0) [cytosol] => ADP [cytosol] + H+ [cytosol] + Phosphate [cytosol] + Phosphatidylglycerol (dihexadecanoyl, n-C16:0) [periplasm] | several | - | WP_014231288.1 or WP_065303904.1 | -
PG161abcpp: Phosphatidylglycerol transport via ABC system (n-C16:1, periplasm) | ATP [cytosol] + H2O [cytosol] + Phosphatidylglycerol (dihexadec-9-enoyl, n-C16:1) [cytosol] => ADP [cytosol] + H+ [cytosol] + Phosphate [cytosol] + Phosphatidylglycerol (dihexadec-9-enoyl, n-C16:1) [periplasm] | several | - | WP_014231288.1 or WP_065303904.1 | -
PG180abcpp: Phosphatidylglycerol transport via ABC system (n-C18:0, periplasm) | ATP [cytosol] + H2O [cytosol] + Phosphatidylglycerol (dioctadecanoyl, n-C18:0) [cytosol] => ADP [cytosol] + H+ [cytosol] + Phosphate [cytosol] + Phosphatidylglycerol (dioctadecanoyl, n-C18:0) [periplasm] | several | - | WP_014231288.1 or WP_065303904.1 | -
PG181abcpp: Phosphatidylglycerol transport via ABC system (n-C18:1, periplasm) | ATP [cytosol] + H2O [cytosol] + Phosphatidylglycerol (dioctadec-11-enoyl, n-C18:1) [cytosol] => ADP [cytosol] + H+ [cytosol] + Phosphate [cytosol] + Phosphatidylglycerol (dioctadec-11-enoyl, n-C18:1) [periplasm] | several | - | WP_014231288.1 or WP_065303904.1 | -
PGP120abcpp: Phosphatidylglycerophosphate transport via ABC system (n-C12:0, periplasm) | ATP [cytosol] + H2O [cytosol] + Phosphatidylglycerophosphate (didodecanoyl, n-C12:0) [cytosol] => ADP [cytosol] + H+ [cytosol] + Phosphate [cytosol] + Phosphatidylglycerophosphate (didodecanoyl, n-C12:0) [periplasm] | several | - | WP_014231288.1 or WP_065299639.1 or WP_065303904.1 | -
PGP140abcpp: Phosphatidylglycerophosphate transport via ABC system (n-C14:0, periplasm) | ATP [cytosol] + H2O [cytosol] + Phosphatidylglycerophosphate (ditetradecanoyl, n-C14:0) [cytosol] => ADP [cytosol] + H+ [cytosol] + Phosphate [cytosol] + Phosphatidylglycerophosphate (ditetradecanoyl, n-C14:0) [periplasm] | several | - | WP_014231288.1 or WP_065303904.1 | -
PGP141abcpp: Phosphatidylglycerophosphate transport via ABC system (n-C14:1, periplasm) | ATP [cytosol] + H2O [cytosol] + Phosphatidylglycerophosphate (ditetradec-7-enoyl, n-C14:1) [cytosol] => ADP [cytosol] + H+ [cytosol] + Phosphate [cytosol] + Phosphatidylglycerophosphate (ditetradec-7-enoyl, n-C14:1) [periplasm] | several | - | WP_014231288.1 or WP_065303904.1 | -
PGP160abcpp: Phosphatidylglycerophosphate transport via ABC system (n-C16:0, periplasm) | ATP [cytosol] + H2O [cytosol] + Phosphatidylglycerophosphate (dihexadecanoyl, n-C16:0) [cytosol] => ADP [cytosol] + H+ [cytosol] + Phosphate [cytosol] + Phosphatidylglycerophosphate (dihexadecanoyl, n-C16:0) [periplasm] | several | - | WP_014231288.1 or WP_065299639.1 or WP_065303904.1 | -
PGP161abcpp: Phosphatidylglycerophosphate transport via ABC system (n-C16:1, periplasm) | ATP [cytosol] + H2O [cytosol] + Phosphatidylglycerophosphate (dihexadec-9-enoyl, n-C16:1) [cytosol] => ADP [cytosol] + H+ [cytosol] + Phosphate [cytosol] + Phosphatidylglycerophosphate (dihexadec-9-enoyl, n-C16:1) [periplasm] | several | - | WP_014231288.1 or WP_065299639.1 or WP_065303904.1 | -
PGP180abcpp: Phosphatidylglycerophosphate transport via ABC system (n-C18:0, periplasm) | ATP [cytosol] + H2O [cytosol] + Phosphatidylglycerophosphate (dioctadecanoyl, n-C18:0) [cytosol] => ADP [cytosol] + H+ [cytosol] + Phosphate [cytosol] + Phosphatidylglycerophosphate (dioctadecanoyl, n-C18:0) [periplasm] | several | - | WP_014231288.1 or WP_065299639.1 or WP_065303904.1 | -
PGP181abcpp: Phosphatidylglycerophosphate transport via ABC system (n-C18:1, periplasm) | ATP [cytosol] + H2O [cytosol] + Phosphatidylglycerophosphate (dioctadec-11-enoyl, n-C18:1) [cytosol] => ADP [cytosol] + H+ [cytosol] + Phosphate [cytosol] + Phosphatidylglycerophosphate (dioctadec-11-enoyl, n-C18:1) [periplasm] | several | - | WP_014231288.1 or WP_065299639.1 or WP_065303904.1 | -
PHEMEabcpp: Protoheme transport via ABC system (periplasm) | ATP [cytosol] + H2O [cytosol] + Protoheme [cytosol] => ADP [cytosol] + H+ [cytosol] + Phosphate [cytosol] + Protoheme [periplasm] | several | 3.6.3.41 | WP_014232641.1 or (WP_014232639.1 and WP_014232640.1) or (WP_014232639.1 and WP_014232641.1) or (WP_005424903.1 and WP_020333638.1 and WP_076633417.1) or (WP_014232639.1 and WP_014232640.1 and WP_014232641.1) or (WP_014232641.1 and WP_014232642.1 and WP_014232643.1) | -
PHEt2rpp: L-phenylalanine reversible transport via proton symport (periplasm) | H+ [periplasm] + L-Phenylalanine [periplasm] <=> H+ [cytosol] + L-Phenylalanine [cytosol] | several | - | WP_065303839.1 | -
PNTOt4pp: Pantothenate sodium symporter (periplasm) | Sodium [periplasm] + (R)-Pantothenate [periplasm] => Sodium [cytosol] + (R)-Pantothenate [cytosol] | several | - | WP_065302290.1 | -
PPAt2pp: H+/Propionate symporter (periplasm) | H+ [periplasm] + Propionate (n-C3:0) [periplasm] => H+ [cytosol] + Propionate (n-C3:0) [cytosol] | several | - | WP_014233251.1 | -
PPAt4pp: Na+/Propionate symporter (periplasm) | Sodium [periplasm] + Propionate (n-C3:0) [periplasm] => Sodium [cytosol] + Propionate (n-C3:0) [cytosol] | several | - | WP_014233251.1 or WP_065303171.1 | -
PPOHt2pp: Propanol transport in via proton symport (periplasm) | H+ [periplasm] + 1-Propanol [periplasm] => H+ [cytosol] + 1-Propanol [cytosol] | several | - | - | -
PPPNt2rpp: 3-phenylpropionate transport via proton symport, reversible (periplasm) | H+ [periplasm] + Phenylpropanoate [periplasm] <=> H+ [cytosol] + Phenylpropanoate [cytosol] | several | - | WP_065302977.1 | -
PROabcpp: L-proline transport via ABC system (periplasm) | ATP [cytosol] + H2O [cytosol] + L-Proline [periplasm] => ADP [cytosol] + H+ [cytosol] + Phosphate [cytosol] + L-Proline [cytosol] | several | - | WP_014233073.1 or WP_065302539.1 or (WP_014233073.1 and WP_065302444.1) or (WP_065302444.1 and WP_065302445.1) or (WP_014233073.1 and WP_065302444.1 and WP_065302445.1) or (WP_014233985.1 and WP_020333795.1 and WP_024372589.1) or (WP_065302444.1 and WP_065302445.1 and WP_065303768.1) or (WP_014231906.1 and WP_014231907.1 and WP_020333315.1 and WP_020333316.1) | -
PROGLYabcpp: L-Prolinylglycine (Pro-Gly) transport via ABC system (periplasm) | ATP [cytosol] + H2O [cytosol] + L-Prolinylglycine [periplasm] => ADP [cytosol] + H+ [cytosol] + Phosphate [cytosol] + L-Prolinylglycine [cytosol] | several | - | (WP_014230455.1 and WP_065302202.1 and WP_065303738.1) or (WP_065296661.1 and WP_065302202.1 and WP_065303738.1) or (WP_014230572.1 and WP_065296661.1 and WP_065302202.1 and WP_065303738.1) or (WP_014231515.1 and WP_065296661.1 and WP_065302202.1 and WP_065303738.1) or (WP_014230455.1 and WP_014230456.1 and WP_020335048.1 and WP_065302202.1 and WP_065303738.1) or (WP_014230456.1 and WP_014230572.1 and WP_065296661.1 and WP_065302202.1 and WP_065303738.1) | -
PROt4pp: Na+/Proline-L symporter (periplasm) | Sodium [periplasm] + L-Proline [periplasm] => Sodium [cytosol] + L-Proline [cytosol] | several | - | WP_065303171.1 | -
PTRCabcpp: Putrescine transport via ABC system (periplasm) | ATP [cytosol] + H2O [cytosol] + Putrescine [periplasm] => ADP [cytosol] + H+ [cytosol] + Phosphate [cytosol] + Putrescine [cytosol] | several | 3.6.3.31 | WP_065303256.1 or WP_065303281.1 or (WP_014231256.1 and WP_020335937.1) or (WP_014231257.1 and WP_020335937.1) or (WP_014231257.1 and WP_014231259.1 and WP_014231260.1 and WP_065302128.1) or (WP_014231828.1 and WP_065302498.1 and WP_065302500.1 and WP_162470574.1) | -
PYDAMtpp: Pyridoxamine import | Pyridoxamine [periplasm] => Pyridoxamine [cytosol] | several | - | - | -
PYRt4pp: Pyruvate transport via sodium symport | Sodium [periplasm] + Pyruvate [periplasm] => Sodium [cytosol] + Pyruvate [cytosol] | several | - | WP_014233251.1 | -
RIBabcpp: D-ribose transport via ABC system (periplasm) | ATP [cytosol] + H2O [cytosol] + D-Ribose [periplasm] => ADP [cytosol] + H+ [cytosol] + Phosphate [cytosol] + D-Ribose [cytosol] | several | 3.6.3.17 | WP_014231883.1 or (WP_065297607.1 and WP_065298755.1) or (WP_065298755.1 and WP_065303498.1) or (WP_014234054.1 and WP_014234055.1 and WP_065303498.1) or (WP_014234055.1 and WP_065298755.1 and WP_065303498.1) or (WP_014234054.1 and WP_014234055.1 and WP_065298755.1 and WP_065303498.1) | -
SALCHS4abcpp: Salmochelin S4 transport via ABC system periplasm | ATP [cytosol] + H2O [cytosol] + Salmochelin-S4 [cytosol] => ADP [cytosol] + H+ [cytosol] + Phosphate [cytosol] + Salmochelin-S4 [periplasm] | several | - | WP_065303173.1 | -
SALCptspp: Salicin transport via PEPPyr  periplasm | Phosphoenolpyruvate [cytosol] + Salicin [periplasm] => Pyruvate [cytosol] + Salicin 6-phosphate [cytosol] | several | - | WP_014230730.1 | -
SBTptspp: D-sorbitol transport via PEP:Pyr PTS (periplasm) | Phosphoenolpyruvate [cytosol] + D-Sorbitol [periplasm] => Pyruvate [cytosol] + D-Sorbitol 6-phosphate [cytosol] | several | - | WP_005382043.1 and WP_065302075.1 | -
SERt2rpp: L-serine reversible transport via proton symport (periplasm) | H+ [periplasm] + L-Serine [periplasm] <=> H+ [cytosol] + L-Serine [cytosol] | several | - | WP_065303655.1 | -
SERt4pp: L-serine via sodium symport (periplasm) | Sodium [periplasm] + L-Serine [periplasm] => Sodium [cytosol] + L-Serine [cytosol] | several | - | WP_014234994.1 | -
SKMt2pp: Shikimate transport in via proton symport (periplasm) | H+ [periplasm] + Shikimate [periplasm] => H+ [cytosol] + Shikimate [cytosol] | several | - | WP_065299621.1 | -
SO3abcpp: Sulfite transport via ABC system (periplasm) | ATP [cytosol] + H2O [cytosol] + Sulfite [periplasm] => ADP [cytosol] + H+ [cytosol] + Phosphate [cytosol] + Sulfite [cytosol] | several | - | WP_065303256.1 and WP_065303282.1 | -
SUCptspp: Sucrose transport via PEP:Pyr  (periplasm) | Phosphoenolpyruvate [cytosol] + Sucrose [periplasm] => Pyruvate [cytosol] + Sucrose 6-phosphate [cytosol] | several | - | WP_005382043.1 and WP_014231102.1 and WP_065302075.1 | -
TARTt2_3pp: D-tartrate transport via proton symport (3 H) (periplasm) | 3 H+ [periplasm] + D-tartrate [periplasm] => 3 H+ [cytosol] + D-tartrate [cytosol] | several | - | WP_014234181.1 | -
TAURabcpp: Taurine transport via ABC system (periplasm) | ATP [cytosol] + H2O [cytosol] + Taurine [periplasm] => ADP [cytosol] + H+ [cytosol] + Phosphate [cytosol] + Taurine [cytosol] | several | 3.6.3.36 | WP_014235081.1 or WP_065301984.1 or (WP_014230894.1 and WP_014235081.1) or (WP_014235081.1 and WP_020335006.1) or (WP_020334178.1 and WP_065303220.1) or (WP_014230894.1 and WP_014235081.1 and WP_020335006.1) or (WP_014235081.1 and WP_020335006.1 and WP_041170517.1) | -
THMabcpp: Thiamine transport via ABC system (periplasm) | ATP [cytosol] + H2O [cytosol] + Thiamin [periplasm] => ADP [cytosol] + H+ [cytosol] + Phosphate [cytosol] + Thiamin [cytosol] | several | - | WP_065301909.1 and WP_065301910.1 and WP_081280990.1 | -
TOLtpp: Toluene transport via diffusion | Toluene [periplasm] <=> Toluene [cytosol] | several | - | - | -
TREptspp: Trehalose transport via PEP:Pyr PTS (periplasm) | Phosphoenolpyruvate [cytosol] + Trehalose [periplasm] => Pyruvate [cytosol] + Alpha,alpha'-Trehalose 6-phosphate [cytosol] | several | 2.7.1.69 | WP_065303296.1 or (WP_005382043.1 and WP_014231038.1 and WP_014231102.1) or (WP_005382043.1 and WP_014231102.1 and WP_065302075.1) or (WP_005382043.1 and WP_014231038.1 and WP_014231102.1 and WP_065302075.1) | -
TRPt2rpp: L-tryptophan reversible transport via proton symport (periplasm) | H+ [periplasm] + L-Tryptophan [periplasm] <=> H+ [cytosol] + L-Tryptophan [cytosol] | several | - | WP_065300547.1 or WP_065303839.1 | -
TYRt2rpp: L-tyrosine reversible transport via proton symport (periplasm) | H+ [periplasm] + L-Tyrosine [periplasm] <=> H+ [cytosol] + L-Tyrosine [cytosol] | several | - | WP_065302530.1 or WP_065303839.1 | -
UREAtpp: Urea transport via facilitate diffusion (periplasm) | Urea [periplasm] <=> Urea [cytosol] | several | - | WP_065297295.1 | -
VALabcpp: L-valine transport via ABC system (periplasm) | ATP [cytosol] + H2O [cytosol] + L-Valine [periplasm] => ADP [cytosol] + H+ [cytosol] + Phosphate [cytosol] + L-Valine [cytosol] | several | - | WP_065303244.1 or WP_065303439.1 or (WP_020334353.1 and WP_065303244.1) or (WP_014233946.1 and WP_020334353.1 and WP_065302649.1) or (WP_014231906.1 and WP_014231907.1 and WP_020333315.1 and WP_020333316.1) or (WP_014233946.1 and WP_065302539.1 and WP_065303244.1 and WP_065303439.1) or (WP_020334353.1 and WP_065303244.1 and WP_065303439.1 and WP_065304004.1) | -
VALt2rpp: L-valine reversible transport via proton symport (periplasm) | H+ [periplasm] + L-Valine [periplasm] <=> H+ [cytosol] + L-Valine [cytosol] | several | - | WP_014230844.1 or WP_065303560.1 | -
VANKpp: Vanillateproton symport transport | H+ [periplasm] + Vanillate [periplasm] <=> H+ [cytosol] + Vanillate [cytosol] | several | - | - | -
XANt2pp: Xanthine transport in via proton symport (periplasm) | H+ [periplasm] + Xanthine [periplasm] => H+ [cytosol] + Xanthine [cytosol] | several | - | WP_014230556.1 | -
XYLt2pp: D-xylose transport in via proton symport (periplasm) | H+ [periplasm] + D-Xylose [periplasm] => H+ [cytosol] + D-Xylose [cytosol] | several | - | WP_065299828.1 | -
XYLUt2pp: L-xylulose transport in via proton symport (periplasm) | H+ [periplasm] + L-Xylulose [periplasm] => H+ [cytosol] + L-Xylulose [cytosol] | several | - | WP_014234759.1 or (WP_014234759.1 and WP_148263162.1) or (WP_065297757.1 and WP_148263162.1) or (WP_065296539.1 and WP_065297757.1 and WP_148263162.1) or (WP_065297756.1 and WP_065297757.1 and WP_148263162.1) | -
ARBabcpp: L-arabinose transport via ABC system (periplasm) | ATP [cytosol] + H2O [cytosol] + L-Arabinose [periplasm] => ADP [cytosol] + L-Arabinose [cytosol] + H+ [cytosol] + Phosphate [cytosol] | several | 3.6.3.17 | (WP_014235069.1 and WP_081281040.1) or (WP_014235070.1 and WP_081281040.1) or (WP_014235069.1 and WP_014235070.1 and WP_081281040.1) | -
ARBt3ipp: L-arabinose transport via proton antiport (periplasm) | L-Arabinose [cytosol] + H+ [periplasm] => H+ [cytosol] + L-Arabinose [periplasm] | several | - | WP_065303293.1 | -
ARGabcpp: L-arginine transport via ABC system (periplasm) | ATP [cytosol] + H2O [cytosol] + L-Arginine [periplasm] => ADP [cytosol] + L-Arginine [cytosol] + H+ [cytosol] + Phosphate [cytosol] | several | 3.6.3.21 | (WP_014231302.1 and WP_065302145.1) or (WP_014231302.1 and WP_065303695.1) or (WP_065303117.1 and WP_065303536.1) or (WP_014231302.1 and WP_065302145.1 and WP_065303695.1) or (WP_014231302.1 and WP_014231303.1 and WP_065302145.1 and WP_065302146.1) or (WP_014231906.1 and WP_014231907.1 and WP_020333315.1 and WP_020333316.1) or (WP_014232571.1 and WP_014234360.1 and WP_020335984.1 and WP_031779261.1) or (WP_014234360.1 and WP_020335984.1 and WP_031779261.1 and WP_065298501.1) or (WP_020335984.1 and WP_031779261.1 and WP_065298501.1 and WP_065303755.1) or (WP_014232571.1 and WP_014234360.1 and WP_020335984.1 and WP_031779261.1 and WP_065298501.1) or (WP_014234360.1 and WP_020335984.1 and WP_031779261.1 and WP_065298501.1 and WP_065303755.1) | -
ARGAGMt7pp: Arginine/agmatine antiport (periplasm) | Agmatine [cytosol] + L-Arginine [periplasm] <=> L-Arginine [cytosol] + Agmatine [periplasm] | several | - | WP_065303340.1 | -
ARGORNt7pp: Arginine/ornithine antiporter (periplasm) | Ornithine [cytosol] + L-Arginine [periplasm] <=> L-Arginine [cytosol] + Ornithine [periplasm] | several | - | WP_065303697.1 | -
ARGt3pp: L-arginine transport out via proton antiport (cytoplasm to periplasm) | L-Arginine [cytosol] + H+ [periplasm] => H+ [cytosol] + L-Arginine [periplasm] | several | - | WP_024372923.1 or WP_081281007.1 | -
ORNabcpp: Ornithine transport via ABC system (periplasm) | ATP [cytosol] + H2O [cytosol] + Ornithine [periplasm] => ADP [cytosol] + H+ [cytosol] + Ornithine [cytosol] + Phosphate [cytosol] | several | 3.6.3.21 | (WP_014231302.1 and WP_065302145.1) or (WP_014231302.1 and WP_065303695.1) or (WP_014231302.1 and WP_065302145.1 and WP_065303695.1) or (WP_014231302.1 and WP_014231303.1 and WP_065302145.1 and WP_065302146.1) | -
ASO4rt2rpp: Arsenate reversible transport via symport (periplasm) | H+ [periplasm] + Arsenate [periplasm] <=> Arsenate [cytosol] + H+ [cytosol] | several | - | - | -
ASO4t4pp: Arsenate transporter via sodium antiport (periplasm) | Arsenate [cytosol] + Sodium [periplasm] => Sodium [cytosol] + Arsenate [periplasm] | several | - | WP_065298268.1 | -
CD2t4pp: Cadmium (Cd+2) transport out via proton antiport (periplasm) | Cadmium [cytosol] + H+ [periplasm] + Potassium [periplasm] => H+ [cytosol] + Potassium [cytosol] + Cadmium [periplasm] | several | - | (WP_014233570.1 and WP_065303648.1) or (WP_065303648.1 and WP_065303869.1 and WP_081281073.1) | -
NH4t4pp: Ammonium transport out via K+ antiport (periplasm) | Potassium [cytosol] + Ammonium [periplasm] => Ammonium [cytosol] + Potassium [periplasm] | several | - | WP_065302501.1 | -
COBALTt4pp: Cobalt transport out via proton antiporter (periplasm) | Co2+ [cytosol] + H+ [periplasm] + Potassium [periplasm] => H+ [cytosol] + Potassium [cytosol] + Co2+ [periplasm] | several | - | (WP_014233570.1 and WP_065303648.1) or (WP_065303648.1 and WP_065303869.1 and WP_081281073.1) | -
FE2t4pp: Iron(II) transport out via antiport (periplasm) | Fe2+ [cytosol] + H+ [periplasm] + Potassium [periplasm] => H+ [cytosol] + Potassium [cytosol] + Fe2+ [periplasm] | several | - | (WP_014233570.1 and WP_065303648.1) or (WP_065303648.1 and WP_065303869.1 and WP_081281073.1) | -
FE2Gabcpp: Iron (II) transport via ABC system (GTP) (periplasm) | GTP [cytosol] + H2O [cytosol] + Fe2+ [periplasm] => Fe2+ [cytosol] + GDP [cytosol] + H+ [cytosol] + Phosphate [cytosol] | several | - | WP_014231060.1 | -
NI2t4pp: Nickel transport out via antiport (periplasm) | Nickel [cytosol] + H+ [periplasm] + Potassium [periplasm] => H+ [cytosol] + Potassium [cytosol] + Nickel [periplasm] | several | - | (WP_014233570.1 and WP_065303648.1) or (WP_065303648.1 and WP_065303869.1 and WP_081281073.1) | -
ZN2t4pp: Zinc transport out via antiport (periplasm) | Zinc [cytosol] + H+ [periplasm] + Potassium [periplasm] => H+ [cytosol] + Potassium [cytosol] + Zinc [periplasm] | several | - | (WP_014233570.1 and WP_065303648.1) or (WP_065303648.1 and WP_065303869.1 and WP_081281073.1) | -
CRO4abcpp: Chromate transport via ABC system (periplasm) | ATP [cytosol] + H2O [cytosol] + Chromate [periplasm] => ADP [cytosol] + H+ [cytosol] + Phosphate [cytosol] + Chromate [cytosol] | several | - | WP_065303256.1 and WP_065303282.1 | -
CRO4t3pp: Chromate transport out via proton antiport (cytoplasm to periplasm) | H+ [periplasm] + Chromate [cytosol] => H+ [cytosol] + Chromate [periplasm] | several | - | WP_065302809.1 | -
CYSabc2pp: L-cysteine export via ABC system (cytoplasm to periplasm) | ATP [cytosol] + L-Cysteine [cytosol] + H2O [cytosol] => ADP [cytosol] + H+ [cytosol] + Phosphate [cytosol] + L-Cysteine [periplasm] | several | 3.6.3.21 | WP_014231581.1 and WP_065302232.1 | -
CYSabcpp: L-cysteine uptake via ABC system (periplasm) | ATP [cytosol] + H2O [cytosol] + L-Cysteine [periplasm] => ADP [cytosol] + L-Cysteine [cytosol] + H+ [cytosol] + Phosphate [cytosol] | several | 3.6.3.21 | WP_014230420.1 and WP_014230421.1 and WP_020333576.1 | -
CYStpp: L-cysteine export via facilitated transport | L-Cysteine [cytosol] => L-Cysteine [periplasm] | several | - | WP_014233480.1 or WP_020333755.1 or WP_065303294.1 | -
DARBabcpp: D-arabinose transport via ABC system (periplasm) | ATP [cytosol] + H2O [cytosol] + D Arabinose [periplasm] => ADP [cytosol] + H+ [cytosol] + Phosphate [cytosol] + D Arabinose [cytosol] | several | - | (WP_014235069.1 and WP_081281040.1) or (WP_014235070.1 and WP_081281040.1) or (WP_014235069.1 and WP_014235070.1 and WP_081281040.1) or (WP_014235069.1 and WP_065301831.1 and WP_081281040.1) | -
DARBt3ipp: D-arabinose transport via proton antiport (periplasm) | H+ [periplasm] + D Arabinose [cytosol] => H+ [cytosol] + D Arabinose [periplasm] | several | - | WP_065303293.1 or WP_065303644.1 | -
DARBt2rpp: D-arabinose transport via proton symport (periplasm) | H+ [periplasm] + D Arabinose [periplasm] => H+ [cytosol] + D Arabinose [cytosol] | several | - | WP_014233055.1 | -
FORt2pp: Formate transport via proton symport (uptake only, periplasm) | Formate [periplasm] + H+ [periplasm] => Formate [cytosol] + H+ [cytosol] | several | - | WP_014231503.1 | -
FORtppi: Formate transport via diffusion (cytoplasm to periplasm) | Formate [cytosol] => Formate [periplasm] | several | - | WP_014231503.1 | -
OXFOt4pp: Oxalate:Formate antiporter (periplasm) | Formate [cytosol] + Oxalate [periplasm] <=> Oxalate [cytosol] + Formate [periplasm] | several | - | WP_014234080.1 | -
GTHRDabc2pp: Glutathione export via ABC system (cytoplasm to periplasm) | ATP [cytosol] + Reduced glutathione [cytosol] + H2O [cytosol] => ADP [cytosol] + H+ [cytosol] + Phosphate [cytosol] + Reduced glutathione [periplasm] | several | - | WP_065302528.1 or (WP_014231581.1 and WP_065302232.1) | -
GTHRDabcpp: Reduced glutathione via ABC system (periplasm) | ATP [cytosol] + H2O [cytosol] + Reduced glutathione [periplasm] => ADP [cytosol] + Reduced glutathione [cytosol] + H+ [cytosol] + Phosphate [cytosol] | several | - | (WP_014230455.1 and WP_020336243.1) or (WP_014234128.1 and WP_014235058.1) or (WP_014234128.1 and WP_020336243.1) | -
INDOLEt2pp: Indole transport via proton symport, irreversible (periplasm) | H+ [cytosol] + Indole [cytosol] => H+ [periplasm] + Indole [periplasm] | several | - | WP_014231449.1 or (WP_014230771.1 and WP_014231449.1) or (WP_014231449.1 and WP_065302175.1) or (WP_014230771.1 and WP_014231449.1 and WP_065302175.1) | -
INDOLEt2rpp: Indole transport via proton symport, reversible (periplasm) | H+ [periplasm] + Indole [periplasm] <=> H+ [cytosol] + Indole [cytosol] | several | - | WP_065300547.1 | -
LYSabcpp: L-lysine transport via ABC system (periplasm) | ATP [cytosol] + H2O [cytosol] + L-Lysine [periplasm] => ADP [cytosol] + H+ [cytosol] + L-Lysine [cytosol] + Phosphate [cytosol] | several | 3.6.3.21 | (WP_014231302.1 and WP_065302145.1) or (WP_014231302.1 and WP_065303695.1) or (WP_065303117.1 and WP_065303536.1) or (WP_014231302.1 and WP_065302145.1 and WP_065303695.1) or (WP_065298813.1 and WP_065303450.1 and WP_065303640.1) or (WP_014231302.1 and WP_014231303.1 and WP_065302145.1 and WP_065302146.1) or (WP_014231302.1 and WP_020333775.1 and WP_065298813.1 and WP_065303450.1) | -
LYSt3pp: L-lysine transport out via proton antiport (cytoplasm to periplasm) | L-Lysine [cytosol] + H+ [periplasm] => H+ [cytosol] + L-Lysine [periplasm] | several | - | WP_024372923.1 or WP_065303085.1 or WP_081281007.1 | -
MELIBt2pp: Melibiose transport in via symport (periplasm) | H+ [periplasm] + Melibiose [periplasm] => H+ [cytosol] + Melibiose [cytosol] | several | - | WP_065302340.1 | -
MELIBt3ipp: Melibiose transport in via antiport (periplasm) | Melibiose [cytosol] + H+ [periplasm] => H+ [cytosol] + Melibiose [periplasm] | several | - | WP_065303293.1 | -
SPMDabcpp: Spermidine transport via ABC system (periplasm) | ATP [cytosol] + H2O [cytosol] + Spermidine [periplasm] => ADP [cytosol] + H+ [cytosol] + Phosphate [cytosol] + Spermidine [cytosol] | several | 3.6.3.31 | WP_065303256.1 or WP_065303281.1 or (WP_014231828.1 and WP_065302498.1 and WP_065302500.1 and WP_162470574.1) | -
SPMDt3pp: Spermidine transport out via proton antiport (periplasm) | Spermidine [cytosol] + H+ [periplasm] => H+ [cytosol] + Spermidine [periplasm] | several | - | WP_014235023.1 | -
THRabcpp: L-threonine transport via ABC system (periplasm) | ATP [cytosol] + H2O [cytosol] + L-Threonine [periplasm] => ADP [cytosol] + H+ [cytosol] + Phosphate [cytosol] + L-Threonine [cytosol] | several | - | WP_065303244.1 or (WP_020334353.1 and WP_065303244.1) or (WP_014233946.1 and WP_020334353.1 and WP_065302649.1) or (WP_014233946.1 and WP_065302539.1 and WP_065303244.1 and WP_065303439.1) | -
THRt2pp: L-threonine efflux transport via proton antiport (periplasm) | L-Threonine [cytosol] + H+ [periplasm] => H+ [cytosol] + L-Threonine [periplasm] | several | - | WP_065302751.1 or WP_065303020.1 | -
THRt4pp: L-threonine  via sodium symport (periplasm) | Sodium [periplasm] + L-Threonine [periplasm] => Sodium [cytosol] + L-Threonine [cytosol] | several | - | WP_014234994.1 | -